filtered-Reactions.tbl (DriesClose/Validation-PaRMMoSaHN): IMPSYN-HIGH-HCO3
Organism: an organism or community that the file does not name
6 reactions and 4 genes.

1. N6-(1,2-dicarboxyethyl)AMP AMP-lyase (fumarate-forming) (rxn00800_c0), EC 4.3.2.2
   Adenylosuccinate <=> AMP + Fumarate  (cytosol)
   Genes: KDHFCO_04125
   KEGG R01083; MetaNetX MNXR95493

2. 1-(5'-Phosphoribosyl)-5-amino-4-(N-succinocarboxamide)-imidazole AMP-lyase (rxn03136_c0), EC 4.3.2.2
   SAICAR <=> H+ + Fumarate + AICAR  (cytosol)
   Genes: KDHFCO_04125
   MetaNetX MNXR95494

3. 10-Formyltetrahydrofolate:5'-phosphoribosyl-5-amino-4-imidazolecarboxamide formyltransferase (rxn03137_c0), EC 2.1.2.3
   10-Formyltetrahydrofolate + AICAR <=> Tetrahydrofolate + FAICAR  (cytosol)
   Genes: KDHFCO_05210
   KEGG R04560; MetaNetX MNXR95639

4. IMP 1,2-hydrolase (decyclizing) (rxn00832_c0), EC 3.5.4.10
   H2O + IMP <=> FAICAR  (cytosol)
   Genes: KDHFCO_05210
   KEGG R01127; MetaNetX MNXR100783

5. NCAIR synthetase and NCAIR mutase (rxn05229_c0), EC 6.3.4.18
   ATP + H2CO3 + AIR => Phosphate + H+ + ADP + 5'-Phosphoribosyl-4-carboxy-5-aminoimidazole  (cytosol)
   Genes: KDHFCO_05250

6. 1-(5-Phosphoribosyl)-5-amino-4-carboxyimidazole:L-aspartate ligase (ADP-forming) (rxn03147_c0), EC 6.3.2.6
   ATP + L-Aspartate + 5'-Phosphoribosyl-4-carboxy-5-aminoimidazole => Phosphate + H+ + ADP + SAICAR  (cytosol)
   Genes: KDHFCO_05085
   MetaNetX MNXR103158